Generic genome-scale metabolic model of Homo sapiens (QuantitativeBiology/ai-hackathon-humangem): Transport reactions (part 11 of 22)
Organism: Homo sapiens
4018 reactions and 538 genes.

- 20-CoA-20-oxo-LTB4 [cytosol] <=> 20-CoA-20-oxo-LTB4 [endoplasmic reticulum]. transport of 20-CoA-20-oxo-LTB4 (cytosol to endoplasmic reticulum), no gene assigned.
- 10,11-dihydro-LTB4-CoA [cytosol] => 10,11-dihydro-LTB4-CoA [mitochondria]. transport of 10,11-dihydro-LTB4-CoA (cytosol to mitochondria), no gene assigned.
- 10,11-dihydro-LTB4-CoA [cytosol] => 10,11-dihydro-LTB4-CoA [peroxisome]. transport of 10,11-dihydro-LTB4-CoA (cytosol to peroxisome), no gene assigned.
- 10,11-dihydro-LTB4-CoA [cytosol] => 10,11-dihydro-LTB4-CoA [endoplasmic reticulum]. transport of 10,11-dihydro-LTB4-CoA (cytosol to endoplasmic reticulum), no gene assigned.
- 10,11-dihydro-12-epi-LTB4 [cytosol] <=> 10,11-dihydro-12-epi-LTB4 [peroxisome]. transport of 10,11-dihydro-12-epi-LTB4 (cytosol to peroxisome), no gene assigned.
- 10,11-dihydro-12-epi-LTB4 [cytosol] <=> 10,11-dihydro-12-epi-LTB4 [mitochondria]. transport of 10,11-dihydro-12-epi-LTB4 (cytosol to mitochondria), no gene assigned.
- GDP [cytosol] <=> GDP [Golgi apparatus]. Transport of Guanosine-5'-Diphosphate (EC 2.1.2.10), no gene assigned.
- (S)-Glycerate [cytosol] => (S)-Glycerate [extracellular]. Secretion of L-Glycerate (EC 1.2.3.5), no gene assigned. PMID 9604805.
- (2E)-hexadecenoyl-CoA [cytosol] <=> (2E)-hexadecenoyl-CoA [peroxisome]. transport of trans-hexadec-2-enoyl-CoA, no gene assigned.
- (R)-mevalonate [cytosol] <=> (R)-mevalonate [peroxisome]. transport of (R)-mevalonate (cytosol to peroxisome), encoded by SLC16A1. PMID 17180682.
- HMG-CoA [cytosol] <=> HMG-CoA [peroxisome]. hydroxymethylglutaryl-CoA reversible peroxisomal transport, no gene assigned. PMID 14713247.
- 4-hydroxy-all-trans-retinoate [cytosol] <=> 4-hydroxy-all-trans-retinoate [nucleus]. 4-Hydroxyretinoic Acid Transport, Nuclear, no gene assigned. PMID 1503811.
- H+ [cytosol] <=> H+ [endoplasmic reticulum]. H Transporter, Endoplasmic Reticulum, no gene assigned.
- H+ [cytosol] <=> H+ [peroxisome]. H Transporter, Peroxisome, no gene assigned.
- hypoxanthine [lysosome] <=> hypoxanthine [cytosol]. Hypoxanthine Faciliated Transport from Lysosome, encoded by SLC29A3. PMID 12838422, 15701636, 2925670.
- hypoxanthine [cytosol] <=> hypoxanthine [extracellular]. transport of hypoxanthine (cytosol to extracellular), encoded by SLC29A2. PMID 12838422, 168203, 3728675, 8438778, 12006583, 14747464, 16595656, 17187757, 17279066, 6778226, 7479738, 7419607, 1260500.
- hypoxanthine [cytosol] => hypoxanthine [peroxisome]. transport of hypoxanthine (cytosol to peroxisome), encoded by PXMP2. PMID 19352492. PXMP2 forms a non-selective pore in the peroxisomal membrane; Pxmp2-/- mice keep part of this permeability (PMID:19352492)
- inosine [lysosome] <=> inosine [cytosol]. Transport of Inosine, Faciliated, Lysosomal, encoded by SLC29A3. PMID 12838422, 15701636, 2925670.
- adenosine [cytosol] + inosine [extracellular] <=> adenosine [extracellular] + inosine [cytosol]. transport of adenosine and inosine (cytosol to extracellular) (EC 2.3.1.85), no gene assigned. PMID 1550832, 8438778.
- adenosine [extracellular] + Na+ [extracellular] => adenosine [cytosol] + Na+ [cytosol]. transport of adenosine (cytosol to extracellular), encoded by SLC28A2 or SLC28A1 or SLC28A3. PMID 12856181, 10772724.
- adenosine [cytosol] <=> adenosine [mitochondria]. transport of adenosine (cytosol to mitochondria), encoded by SLC29A1. PMID 12838422, 12006583, 14747464, 16595656, 17187757, 17279066, 7479738.
- adenosine [cytosol] <=> adenosine [extracellular]. transport of adenosine (cytosol to extracellular), encoded by SLC29A1 or SLC29A4 or SLC29A2. PMID 12838422, 12006583, 14747464, 16595656, 17187757, 17279066, 7479738.
- adenosine [extracellular] + 2 Na+ [extracellular] => adenosine [cytosol] + 2 Na+ [cytosol]. transport of adenosine (cytosol to extracellular), encoded by SLC28A3. PMID 12856181.
- adenosine [cytosol] <=> adenosine [lysosome]. transport of adenosine (cytosol to lysosome), encoded by SLC29A3.
- adenosine [extracellular] + H+ [extracellular] <=> adenosine [cytosol] + H+ [cytosol]. Adenosine Transport Cnt3, encoded by SLC29A4 or SLC28A3.
- inosine [cytosol] <=> inosine [extracellular]. transport of inosine (cytosol to extracellular), encoded by SLC29A1 or SLC29A2. PMID 12838422, 12006583, 14747464, 16595656, 17187757, 17279066, 7479738.
- inosine [extracellular] + Na+ [extracellular] => inosine [cytosol] + Na+ [cytosol]. transport of inosine (cytosol to extracellular), encoded by SLC28A2 or SLC28A3. PMID 12856181, 10772724.
- inosine [cytosol] <=> inosine [mitochondria]. transport of inosine (cytosol to mitochondria), encoded by SLC29A1.
- H+ [extracellular] + inosine [extracellular] <=> H+ [cytosol] + inosine [cytosol]. Inosine Transport in via Proton Symport, Reversible, encoded by SLC28A3.
- inosine [extracellular] + 2 Na+ [extracellular] => inosine [cytosol] + 2 Na+ [cytosol]. transport of inosine (cytosol to extracellular), encoded by SLC28A3. PMID 12856181.
- isopentenyl-pPP [endoplasmic reticulum] <=> isopentenyl-pPP [cytosol]. Isopentenyl Diphosphate Transport, Endoplasmatic Reticulum (EC 5.3.3.2), no gene assigned. PMID 11111079.
- isopentenyl-pPP [cytosol] <=> isopentenyl-pPP [peroxisome]. transport of isopentenyl-pPP (cytosol to peroxisome), encoded by PXMP2. PMID 19352492. PXMP2 forms a non-selective pore in the peroxisomal membrane; Pxmp2-/- mice keep part of this permeability (PMID:19352492)
- lactose [Golgi apparatus] => lactose [extracellular]. Lactose Transport from Golgi to Extracellular (Via Vesicle) (EC 1.14.13.9), no gene assigned.
- 2-lysolecithin pool [extracellular] <=> 2-lysolecithin pool [cytosol]. Lysophosphatidylcholine Transport, no gene assigned. PMID 9430701.
- 2-lysolecithin pool [cytosol] <=> 2-lysolecithin pool [endoplasmic reticulum]. transport of 2-lysolecithin pool (cytosol to endoplasmic reticulum), no gene assigned.
- 1-acylglycerol-3P pool [extracellular] <=> 1-acylglycerol-3P pool [cytosol]. Monoacylglycerol 2 Transport (EC 1.2.1.5), no gene assigned. PMID 10344773.
- Na+ [extracellular] <=> Na+ [cytosol]. Sodium Transport (Uniport), encoded by SCN1A or SCN2A or SCN3A or SCN4A or SCN5A or SCN7A or SCN8A or SCN9A or SCN10A or SCN11A or HCN1 or HCN4 or TPCN1 or TPCN2 or NALCN or (SCNN1A and SCNN1B and SCNN1G) or SCNN1D. PMID 10893432, 11024018, 11034615, 12679487, 12748858, 1372904, 15546855, 2490366, 7537337, 7789985, 8063771, 8559252, 8806637, 9341168, 22573384, 26772908.
- Na+ [cytosol] + NH4+ [extracellular] <=> Na+ [extracellular] + NH4+ [cytosol]. Sodium/Ammonium Proton Antiporter, encoded by SLC9A3 or SLC9A1 or SLC9A2. PMID 10444453, 12845533, 2536298, 2581505, 7631746, 8199403, 8595899.
- H+ [extracellular] + NH4+ [cytosol] <=> H+ [cytosol] + NH4+ [extracellular]. Transport of Ammonium ion via Proton Antiport (EC 2.7.4.6), encoded by RHAG or RHBG. PMID 10444453, 11024028, 12920597, 1417776, 14966114, 15284342, 8595899.
- NH4+ [cytosol] <=> NH4+ [nucleus]. Transport of Ammonium ion, Nuclear, no gene assigned.
- NH4+ [cytosol] <=> NH4+ [peroxisome]. Transport of Ammonium ion, Peroxisomal (EC 2.7.4.6), no gene assigned.
- octanoyl-CoA [cytosol] <=> octanoyl-CoA [peroxisome]. Fatty Acid Intracellular Transport, no gene assigned.
- 4-oxo-all-trans-retinoate [cytosol] <=> 4-oxo-all-trans-retinoate [nucleus]. 4-Oxo-Retinoic Acid Transport, Nuclear, no gene assigned. PMID 1503811.
- 4-oxo-13-cis-retinoate [cytosol] <=> 4-oxo-13-cis-retinoate [nucleus]. 13-Cis-4-Oxo-Retinoic Acid Transport, Nuclear, no gene assigned. PMID 1503811.
- oxalate [peroxisome] => oxalate [cytosol]. Oxalate Transport Out of Peroxisome (EC 4.1.1.23), encoded by PXMP2. PMID 15240345, 19352492. PXMP2 forms a non-selective pore in the peroxisomal membrane; Pxmp2-/- mice keep part of this permeability (PMID:19352492)
- HMG-CoA [cytosol] <=> HMG-CoA [mitochondria]. transport of HMG-CoA (cytosol to mitochondria), no gene assigned.
- phosphatidate-LD-TAG pool [cytosol] <=> phosphatidate-LD-TAG pool [endoplasmic reticulum]. Phosphatidate Scramblase, no gene assigned. PMID 10856717.
- phosphatidate-LD-TAG pool [cytosol] <=> phosphatidate-LD-TAG pool [Golgi apparatus]. Phosphatidate Scramblase, no gene assigned. PMID 10856717.
- phosphatidate-LD-TAG pool [cytosol] <=> phosphatidate-LD-TAG pool [nucleus]. transport of phosphatidate-LD-TAG pool (cytosol to nucleus), no gene assigned. PMID 29937227, 32530796. Lipid with no transporter: the outer nuclear membrane is continuous with the ER and joins the inner nuclear membrane at the nuclear pores, so the lipid reaches the nuclear envelope and inner nuclear membrane by lateral diffusion in this continuous membrane (PMID:29937227, PMID:32530796).
- ATP [cytosol] + H2O [cytosol] + PC-LD pool [mitochondria] => ADP [cytosol] + H+ [cytosol] + PC-LD pool [cytosol] + Pi [cytosol]. Phosphatidylcholine Flippase (EC 7.6.2.1), encoded by ATP10A. PMID 10856717, 11353404.
- PC-LD pool [cytosol] <=> PC-LD pool [endoplasmic reticulum]. transport of PC-LD pool (cytosol to endoplasmic reticulum), encoded by PCTP.
- ATP [cytosol] + H2O [cytosol] + PC-LD pool [cytosol] => ADP [cytosol] + H+ [cytosol] + PC-LD pool [extracellular] + Pi [cytosol]. transport of PC-LD pool (cytosol to extracellular), encoded by ABCB4 or ABCA1. PMID 16858612.
- PC-LD pool [cytosol] <=> PC-LD pool [Golgi apparatus]. transport of PC-LD pool (cytosol to Golgi apparatus), no gene assigned.
- PC-LD pool [cytosol] => PC-LD pool [extracellular]. Transport of Phosphatidylcholine, no gene assigned. https://books.google.se/books/about/Advanced_Nutrition_and_Human_Metabolism.html?id=6CBrPX8oIX8C Sareen S. Gropper, jack L. Smith, James L. Groff (2009) Wadaworth cengage learning, Advanced nutrition and human metabolism, 5th edition, page 142-148.
- PC-LD pool [cytosol] <=> PC-LD pool [nucleus]. transport of PC-LD pool (cytosol to nucleus), no gene assigned. PMID 29937227, 32530796. Lipid with no transporter: the outer nuclear membrane is continuous with the ER and joins the inner nuclear membrane at the nuclear pores, so the lipid reaches the nuclear envelope and inner nuclear membrane by lateral diffusion in this continuous membrane (PMID:29937227, PMID:32530796).
- 5beta-cholestan-3alpha,7alpha,12alpha-triol [cytosol] <=> 5beta-cholestan-3alpha,7alpha,12alpha-triol [mitochondria]. transport of 5beta-cholestan-3alpha,7alpha,12alpha... (cytosol to mitochondria), no gene assigned. PMID 12543708.
- (3S)-phytanic acid [extracellular] <=> (3S)-phytanic acid [cytosol]. Fatty Acid Transport via Diffusion (EC 1.14.99.1), no gene assigned.
- 3alpha,7alpha,12alpha-trihydroxy-5beta-cholestanate [cytosol] <=> 3alpha,7alpha,12alpha-trihydroxy-5beta-cholestanate [endoplasmic reticulum]. transport of 3alpha,7alpha,12alpha... (cytosol to endoplasmic reticulum) (EC 6.2.1.7), encoded by SLC27A5 or SLC27A2. PMID 12543708.
- 3alpha,7alpha,12alpha-trihydroxy-5beta-cholestanate [cytosol] <=> 3alpha,7alpha,12alpha-trihydroxy-5beta-cholestanate [mitochondria]. 3alpha,7alpha-Dihydroxy-5beta-cholestanate:CoA ligase (AMP-forming) (EC 6.2.1.7), encoded by SLC27A5 or SLC27A2. PMID 12543708.
- 3alpha,7alpha,12alpha-trihydroxy-5beta-cholestanate [mitochondria] <=> 3alpha,7alpha,12alpha-trihydroxy-5beta-cholestanate [peroxisome]. Lipid, Flip-Flop Intracellular Transport (EC 2.3.1.21), no gene assigned. PMID 12840657.
- 3alpha,7alpha,12alpha-trihydroxy-5beta-cholestanate [cytosol] <=> 3alpha,7alpha,12alpha-trihydroxy-5beta-cholestanate [peroxisome]. transport of 3alpha,7alpha,12alpha-trihydroxy-5beta... (cytosol to peroxisome), no gene assigned.
- Pi [endoplasmic reticulum] <=> Pi [cytosol]. Phosphate Transport, Endoplasmic Reticulum, encoded by SLC37A4. PMID 11879177.
- 3alpha,7alpha,12alpha-trihydroxy-5beta-cholestanate [cytosol] + ATP [cytosol] + H2O [cytosol] => 3alpha,7alpha,12alpha-trihydroxy-5beta-cholestanate [peroxisome] + ADP [cytosol] + H+ [cytosol] + Pi [cytosol]. transport of 3alpha,7alpha,12alpha-trihydroxy-5beta... (cytosol to peroxisome), encoded by ABCD3. PMID 17173541.
- Pi [cytosol] <=> Pi [peroxisome]. Phosphate Transporter, Peroxisome (EC 2.4.1.198), encoded by PXMP2. PMID 19352492. PXMP2 forms a non-selective pore in the peroxisomal membrane; Pxmp2-/- mice keep part of this permeability (PMID:19352492)
- 25(R)THCA-CoA [cytosol] <=> 25(R)THCA-CoA [peroxisome]. transport of 25(R)THCA-CoA (cytosol to peroxisome) (EC 1.14.14.139), encoded by CYP8B1. PMID 12543708.
- 25(R)THCA-CoA [cytosol] <=> 25(R)THCA-CoA [endoplasmic reticulum]. transport of 25(R)THCA-CoA (cytosol to endoplasmic reticulum) (EC 1.14.14.139), encoded by CYP8B1. PMID 12543708.
- 25(R)THCA-CoA [endoplasmic reticulum] + ATP [endoplasmic reticulum] + H2O [endoplasmic reticulum] => 25(R)THCA-CoA [peroxisome] + ADP [endoplasmic reticulum] + H+ [endoplasmic reticulum] + Pi [endoplasmic reticulum]. Postulated Transport Reaction, no gene assigned. PMID 12543708, 17034878.
- 2(S)-pristanal [peroxisome] <=> 2(S)-pristanal [cytosol]. Transport of Pristanal, Peroxisomal, no gene assigned.
- (2S)-pristanic acid [peroxisome] <=> (2S)-pristanic acid [cytosol]. Transport of Pristanic Acid, Peroxisomal (EC 1.13.11.27), no gene assigned.
- ATP [cytosol] + H2O [cytosol] + (2S)-pristanic acid [cytosol] => ADP [cytosol] + H+ [cytosol] + Pi [cytosol] + (2S)-pristanic acid [extracellular]. Transport (ATP-Dependent) into Extracellular Space, no gene assigned. PMID 9831619, 5555776, 23104810.
- cholate [peroxisome] => cholate [cytosol]. transport of cholate (cytosol to peroxisome) (EC 6.2.1.7), encoded by SLC27A5. PMID 12543708.
- 5beta-cholestane-3alpha,7alpha-diol [cytosol] <=> 5beta-cholestane-3alpha,7alpha-diol [mitochondria]. transport of 5beta-cholestane-3alpha,7alpha-diol (cytosol to mitochondria), no gene assigned. PMID 12543708.
- pyridoxamine-phosphate [cytosol] <=> pyridoxamine-phosphate [mitochondria]. Pyridoxamine 5'-Phosphate Transport via Diffusion, Mitochondrial, no gene assigned. PMID 6263901, 7174673.
- pyridoxal-phosphate [cytosol] <=> pyridoxal-phosphate [mitochondria]. Pyridoxal 5'-Phosphate Transport via Diffusion, Mitochondrial, no gene assigned. PMID 6263901, 7174673.
- 13-cis-retinoate [cytosol] <=> 13-cis-retinoate [nucleus]. 13-Cis-Retinoic Acid Transport, Nuclear (EC 2.4.2.2), no gene assigned. PMID 1503811.
- 3alpha,7alpha-dihydroxy-5beta-cholestanate [cytosol] <=> 3alpha,7alpha-dihydroxy-5beta-cholestanate [mitochondria]. transport of 3alpha,7alpha-dihydroxy-5beta-cholestanate (cytosol to mitochondria) (EC 2.3.1.176, 2.3.1.16), encoded by ACAA1 or HADHB or MYO5B or ACAA2. PMID 12543708.
- 3alpha,7alpha-dihydroxy-5beta-cholestanate [mitochondria] <=> 3alpha,7alpha-dihydroxy-5beta-cholestanate [peroxisome]. Lipid, Flip-Flop Intracellular Transport (EC 4.1.1.34), no gene assigned. PMID 12840657.
- 3alpha,7alpha-dihydroxy-5beta-cholestanate [cytosol] <=> 3alpha,7alpha-dihydroxy-5beta-cholestanate [endoplasmic reticulum]. transport of 3alpha,7alpha-dihydroxy-5beta-cholestanate (cytosol to endoplasmic reticulum), no gene assigned. PMID 12543708.
- 3alpha,7alpha-dihydroxy-5beta-cholestanate [cytosol] + ATP [cytosol] + H2O [cytosol] => 3alpha,7alpha-dihydroxy-5beta-cholestanate [peroxisome] + ADP [cytosol] + H+ [cytosol] + Pi [cytosol]. transport of 3alpha,7alpha-dihydroxy-5beta-cholestanate (cytosol to peroxisome), encoded by ABCD3. PMID 17173541.
- retinyl-ester [cytosol] => retinyl-ester [extracellular]. Fatty Acid Retinol Efflux, no gene assigned. PMID 1503811.
- 25(R)DHCA-CoA [cytosol] <=> 25(R)DHCA-CoA [peroxisome]. transport of 25(R)DHCA-CoA (cytosol to peroxisome), no gene assigned. PMID 12543708.
- 25(R)DHCA-CoA [endoplasmic reticulum] + 2 ATP [endoplasmic reticulum] + 2 H2O [endoplasmic reticulum] => 25(R)DHCA-CoA [peroxisome] + 2 ADP [endoplasmic reticulum] + 2 H+ [endoplasmic reticulum] + 2 Pi [endoplasmic reticulum]. transport of 25(R)DHCA-CoA (endoplasmic reticulum to peroxisome), no gene assigned. PMID 12543708, 17034878.
- fatty acid 9-cis-retinol [cytosol] => fatty acid 9-cis-retinol [extracellular]. Fatty Acid Retinol Efflux (9-Cis), no gene assigned. PMID 1503811.
- Protein-Linked Serine Or Threonine Residue (O-Glycosylation Site) [Golgi apparatus] <=> Protein-Linked Serine Or Threonine Residue (O-Glycosylation Site) [lysosome]. Ser/Thr Transport (from Golgi to Lysosome), no gene assigned. PMID 10811962, 11161786.
- chenodeoxycholoyl-CoA [cytosol] <=> chenodeoxycholoyl-CoA [peroxisome]. transport of chenodeoxycholoyl-CoA (cytosol to peroxisome), no gene assigned. PMID 10884298, 6469982.
- chenodeoxycholoyl-CoA [cytosol] <=> chenodeoxycholoyl-CoA [endoplasmic reticulum]. transport of chenodeoxycholoyl-CoA (cytosol to endoplasmic reticulum), no gene assigned. PMID 10884298, 6469982.
- taurochenodeoxycholate [extracellular] <=> taurochenodeoxycholate [cytosol]. Bile Acid Intracellular Transport (EC 4.2.1.17), no gene assigned.
- taurochenodeoxycholate [peroxisome] <=> taurochenodeoxycholate [cytosol]. Bile Acid Intracellular Transport, no gene assigned.
- 5beta-cholestan-3alpha,7alpha,12alpha,24(S)-tetrol [cytosol] => 5beta-cholestan-3alpha,7alpha,12alpha,24(S)-tetrol [mitochondria]. transport of 5beta-cholestan-3alpha,7alpha,12alpha,24... (cytosol to mitochondria), no gene assigned. PMID 12543708.
- 5beta-cholestan-3alpha,7alpha,24(S)-triol [cytosol] => 5beta-cholestan-3alpha,7alpha,24(S)-triol [mitochondria]. transport of 5beta-cholestan-3alpha,7alpha,24(S)-triol (cytosol to mitochondria), no gene assigned. PMID 12543708.
- tetraHCA [mitochondria] => tetraHCA [cytosol]. transport of tetraHCA (cytosol to mitochondria), no gene assigned. PMID 12543708.
- 3,7,24THCA [mitochondria] => 3,7,24THCA [cytosol]. transport of 3,7,24THCA (cytosol to mitochondria), no gene assigned. PMID 12543708.
- 25(R)TetraHCA-CoA [cytosol] => 25(R)TetraHCA-CoA [peroxisome]. transport of 25(R)TetraHCA-CoA (cytosol to peroxisome), no gene assigned. PMID 12543708.
- 3,7,24THCA-CoA [cytosol] => 3,7,24THCA-CoA [peroxisome]. transport of 3,7,24THCA-CoA (cytosol to peroxisome), no gene assigned. PMID 12543708.
- 26-hydroxycholesterol [cytosol] <=> 26-hydroxycholesterol [mitochondria]. transport of 27-hydroxycholesterol (cytosol to mitochondria), no gene assigned.
- 26-hydroxycholesterol [endoplasmic reticulum] <=> 26-hydroxycholesterol [mitochondria]. 27 Hydroxy Cholesterol Transport, no gene assigned.
- 5beta-cholestane-3alpha,7alpha,12alpha,26-tetrol [cytosol] <=> 5beta-cholestane-3alpha,7alpha,12alpha,26-tetrol [mitochondria]. transport of 5beta-cholestane-3alpha,7alpha,12alpha,2... (cytosol to mitochondria), no gene assigned. PMID 12543708.
- 5beta-cholestane-3alpha,7alpha,26-triol [cytosol] => 5beta-cholestane-3alpha,7alpha,26-triol [mitochondria]. transport of 5beta-cholestane-3alpha,7alpha,26-triol (cytosol to mitochondria), no gene assigned. PMID 12543708.
- 3 H2O [extracellular] + thiamin-PPP [cytosol] => 3 H2O [cytosol] + thiamin-PPP [extracellular]. Thiamine Triphosphate Transport in via Anion Antiport, encoded by SLC19A1. PMID 10542220, 14770311.
- (5Z,8Z,11Z,14Z,17Z)-eicosapentaenoyl-CoA [cytosol] <=> (5Z,8Z,11Z,14Z,17Z)-eicosapentaenoyl-CoA [peroxisome]. Fatty Acid Intracellular Transport, no gene assigned.
- 5beta-cholestan-3alpha,7alpha,12alpha-triol [cytosol] <=> 5beta-cholestan-3alpha,7alpha,12alpha-triol [endoplasmic reticulum]. transport of 5beta-cholestan-3alpha,7alpha,1... (cytosol to endoplasmic reticulum), no gene assigned.
- 5beta-cholestane-3alpha,7alpha-diol [cytosol] <=> 5beta-cholestane-3alpha,7alpha-diol [endoplasmic reticulum]. Lipid, Flip-Flop Intracellular Transport, no gene assigned. PMID 12840657.
- 7alpha,12alpha-dihydroxycholest-4-en-3-one [mitochondria] <=> 7alpha,12alpha-dihydroxycholest-4-en-3-one [endoplasmic reticulum]. Lipid, Flip-Flop Intracellular Transport, no gene assigned. PMID 12840657.
- 7alpha,12alpha-dihydroxycholest-4-en-3-one [endoplasmic reticulum] + ATP [endoplasmic reticulum] + H2O [endoplasmic reticulum] => 7alpha,12alpha-dihydroxycholest-4-en-3-one [cytosol] + ADP [endoplasmic reticulum] + H+ [endoplasmic reticulum] + Pi [endoplasmic reticulum]. transport of 7alpha,12alpha-dihydroxycholest-4-en-3-one (cytosol to endoplasmic reticulum), no gene assigned. PMID 12543708.
- 7alpha,12alpha-dihydroxycholest-4-en-3-one [cytosol] <=> 7alpha,12alpha-dihydroxycholest-4-en-3-one [endoplasmic reticulum]. transport of 7alpha,12alpha-dihydroxycholest-4-en-3-one (cytosol to endoplasmic reticulum), no gene assigned. PMID 12543708.
- 7alpha,12alpha-dihydroxycholest-4-en-3-one [cytosol] + ATP [cytosol] + H2O [cytosol] => 7alpha,12alpha-dihydroxycholest-4-en-3-one [extracellular] + ADP [cytosol] + H+ [cytosol] + Pi [cytosol]. Transport of 7Alpha, 12Alpha-Dihydroxycholest-4-En-3-One, Active Transport, encoded by ABCB11 or ABCC3 or ABCC11. PMID 19498215.
- cholesterol-ester pool [extracellular] <=> cholesterol-ester pool [cytosol]. Cholesterol Ester Transporter, no gene assigned. PMID 12840657.
- Cholesterol Ester [extracellular] <=> Cholesterol Ester [cytosol]. Cholesterol Ester Transporter, no gene assigned. PMID 12840657.
- cholest-5-ene-3beta,7alpha,24(S)-triol [endoplasmic reticulum] <=> cholest-5-ene-3beta,7alpha,24(S)-triol [cytosol]. 24 Trihydroxy Cholesterol Transport (EC 6.2.1.7), no gene assigned.
- cholest-5-ene-3beta,7alpha,24(S)-triol [cytosol] <=> cholest-5-ene-3beta,7alpha,24(S)-triol [extracellular]. 24 Trihydroxy Cholesterol Transport (EC 6.2.1.7), no gene assigned.
- cholest-5-ene-3beta,7alpha,25-triol [endoplasmic reticulum] <=> cholest-5-ene-3beta,7alpha,25-triol [cytosol]. 25 Trihydroxy Cholesterol Transport (EC 6.2.1.7), no gene assigned.
- cholest-5-ene-3beta,7alpha,25-triol [cytosol] <=> cholest-5-ene-3beta,7alpha,25-triol [extracellular]. 25 Trihydroxy Cholesterol Transport (EC 6.2.1.7), no gene assigned.
- chenodiol [cytosol] <=> chenodiol [endoplasmic reticulum]. transport of chenodiol (cytosol to endoplasmic reticulum), no gene assigned. PMID 15975683.
- Na+ [extracellular] + taurocholate [extracellular] => Na+ [cytosol] + taurocholate [cytosol]. transport of taurocholate (cytosol to extracellular), encoded by SLC10A1. PMID 6469982.
- cholest-5-ene-3beta,7alpha,27-triol [endoplasmic reticulum] <=> cholest-5-ene-3beta,7alpha,27-triol [cytosol]. 27 Trihydroxy Cholesterol Transport, no gene assigned.
- cholest-5-ene-3beta,7alpha,27-triol [cytosol] <=> cholest-5-ene-3beta,7alpha,27-triol [extracellular]. 27 Trihydroxy Cholesterol Transport, no gene assigned.
- cholesterol-STAR [cytosol] <=> cholesterol-STAR [mitochondria]. transport of cholesterol-STAR (cytosol to mitochondria), no gene assigned.
- isocaproic-aldehyde [mitochondria] => isocaproic-aldehyde [cytosol]. transport of isocaproic-aldehyde (cytosol to mitochondria), no gene assigned.
- isocaproic-aldehyde [cytosol] <=> isocaproic-aldehyde [endoplasmic reticulum]. 4-Methylpentanal Transport, Endoplasmatic Reticulum, no gene assigned. PMID 8428987.
- isocaproic-aldehyde [cytosol] <=> isocaproic-aldehyde [extracellular]. transport of isocaproic-aldehyde (cytosol to extracellular), no gene assigned.
- pregnenolone [cytosol] <=> pregnenolone [mitochondria]. transport of pregnenolone (cytosol to mitochondria), no gene assigned.
- pregnenolone [cytosol] <=> pregnenolone [endoplasmic reticulum]. transport of pregnenolone (cytosol to endoplasmic reticulum), no gene assigned.
- 11-deoxycortisol [cytosol] => 11-deoxycortisol [mitochondria]. transport of 11-deoxycortisol (cytosol to mitochondria), no gene assigned. PMID 15583024.
- cortisol [cytosol] <=> cortisol [mitochondria]. transport of cortisol (cytosol to mitochondria), no gene assigned.
- cortisol [cytosol] <=> cortisol [endoplasmic reticulum]. transport of cortisol (cytosol to endoplasmic reticulum), no gene assigned.
- 11-deoxycorticosterone [cytosol] => 11-deoxycorticosterone [mitochondria]. transport of 11-deoxycorticosterone (cytosol to mitochondria), no gene assigned. PMID 15583024.
- aldosterone [mitochondria] => aldosterone [cytosol]. transport of aldosterone (cytosol to mitochondria), no gene assigned.
- aldosterone [cytosol] <=> aldosterone [extracellular]. transport of aldosterone (cytosol to extracellular), no gene assigned.
- estrone [cytosol] <=> estrone [endoplasmic reticulum]. transport of estrone (cytosol to endoplasmic reticulum), no gene assigned.
- estrone [cytosol] <=> estrone [lysosome]. transport of estrone (cytosol to lysosome), no gene assigned.
- estrone-2,3-quinone [cytosol] <=> estrone-2,3-quinone [mitochondria]. transport of estrone-2,3-quinone (cytosol to mitochondria), no gene assigned.
- estrone-2,3-quinone [cytosol] <=> estrone-2,3-quinone [endoplasmic reticulum]. transport of estrone-2,3-quinone (cytosol to endoplasmic reticulum), no gene assigned.
- estrone-2,3-quinone [cytosol] <=> estrone-2,3-quinone [peroxisome]. transport of estrone-2,3-quinone (cytosol to peroxisome), no gene assigned.
- estrone-3,4-quinone [cytosol] <=> estrone-3,4-quinone [mitochondria]. transport of estrone-3,4-quinone (cytosol to mitochondria), no gene assigned.
- estrone-3,4-quinone [cytosol] <=> estrone-3,4-quinone [endoplasmic reticulum]. transport of estrone-3,4-quinone (cytosol to endoplasmic reticulum), no gene assigned.
- estrone-3,4-quinone [cytosol] <=> estrone-3,4-quinone [peroxisome]. transport of estrone-3,4-quinone (cytosol to peroxisome), no gene assigned.
- 4-hydroxy-17beta-estradiol [cytosol] <=> 4-hydroxy-17beta-estradiol [lysosome]. transport of 4-hydroxy-17beta-estradiol (cytosol to lysosome), no gene assigned.
- 17beta-estradiol-3,4-semiquinone [cytosol] <=> 17beta-estradiol-3,4-semiquinone [lysosome]. transport of 17beta-estradiol-3,4-semiquinone (cytosol to lysosome), no gene assigned.
- 17beta-estradiol-3,4-quinone [cytosol] <=> 17beta-estradiol-3,4-quinone [endoplasmic reticulum]. transport of 17beta-estradiol-3,4-quinone (cytosol to endoplasmic reticulum), no gene assigned.
- 17beta-estradiol-3,4-quinone [cytosol] <=> 17beta-estradiol-3,4-quinone [peroxisome]. transport of 17beta-estradiol-3,4-quinone (cytosol to peroxisome), no gene assigned.
- 17beta-estradiol-3,4-quinone [cytosol] + H+ [inner mitochondria] => 17beta-estradiol-3,4-quinone [mitochondria] + H+ [mitochondria]. transport of 17beta-estradiol-3,4-quinone (cytosol to mitochondria), no gene assigned.
- 17beta-estradiol-2,3-semiquinone [cytosol] <=> 17beta-estradiol-2,3-semiquinone [lysosome]. transport of 17beta-estradiol-2,3-semiquinone (cytosol to lysosome), no gene assigned.
- 17beta-estradiol-2,3-quinone [cytosol] <=> 17beta-estradiol-2,3-quinone [endoplasmic reticulum]. transport of 17beta-estradiol-2,3-quinone (cytosol to endoplasmic reticulum), no gene assigned.
- 17beta-estradiol-2,3-quinone [cytosol] <=> 17beta-estradiol-2,3-quinone [peroxisome]. transport of 17beta-estradiol-2,3-quinone (cytosol to peroxisome), no gene assigned.
- 17beta-estradiol-2,3-quinone [cytosol] <=> 17beta-estradiol-2,3-quinone [mitochondria]. transport of 17beta-estradiol-2,3-quinone (cytosol to mitochondria), no gene assigned.
- acetone [mitochondria] <=> acetone [cytosol]. transport of acetone (mitochondria to cytosol), no gene assigned.
- acetone [extracellular] <=> acetone [cytosol]. transport of acetone (cytosol to extracellular), no gene assigned.
- arachidonate [lysosome] => arachidonate [endoplasmic reticulum]. Transport Reaction, no gene assigned. PMID 11023036, 12739169, 12856180, 12883891, 1554704, 18021224, 4553030, 793184, 8725559, 8781017.
- palmitate [lysosome] => palmitate [endoplasmic reticulum]. Transport Reaction, no gene assigned. PMID 11023036, 12739169, 12856180, 12883891, 1554704, 18021224, 4553030, 793184, 8725559, 8781017.
- stearidonic acid [lysosome] => stearidonic acid [endoplasmic reticulum]. transport of stearidonic acid (lysosome to endoplasmic reticulum), encoded by SLC27A5. PMID 11023036, 12739169, 12856180, 12883891, 1554704, 18021224, 4553030, 793184, 8725559, 8781017.
- linoleate [lysosome] => linoleate [endoplasmic reticulum]. Vesicular Transport, no gene assigned. PMID 11023036, 12739169, 12856180, 12883891, 1554704, 18021224, 4553030, 793184, 8725559, 8781017.
- lanosterol [endoplasmic reticulum] => lanosterol [peroxisome]. Postulated Transport Reaction, no gene assigned. PMID 11023036, 12739169, 12856180, 12883891, 1554704, 18021224, 4553030, 793184, 8725559, 8781017.
- choloyl-CoA [endoplasmic reticulum] <=> choloyl-CoA [cytosol]. Postulated Transport Reaction, no gene assigned. PMID 10884298, 6469982.
- 3alpha,7alpha-dihydroxy-5beta-cholest-24-enoyl-CoA [mitochondria] <=> 3alpha,7alpha-dihydroxy-5beta-cholest-24-enoyl-CoA [cytosol]. Postulated Transport Reaction, no gene assigned. PMID 10884298, 6469982.
- gamma-linolenate [lysosome] => gamma-linolenate [endoplasmic reticulum]. Vesicular Transport (EC 3.1.1.13), no gene assigned. PMID 11023036, 12739169, 12856180, 12883891, 1554704, 18021224, 4553030, 793184, 8725559, 8781017.
- oleate [lysosome] => oleate [endoplasmic reticulum]. Vesicular Transport (EC 3.1.1.13), no gene assigned. PMID 11023036, 12739169, 12856180, 12883891, 1554704, 18021224, 4553030, 793184, 8725559, 8781017.
- palmitolate [lysosome] => palmitolate [endoplasmic reticulum]. Vesicular Transport (EC 3.1.1.13), no gene assigned. PMID 11023036, 12739169, 12856180, 12883891, 1554704, 18021224, 4553030, 793184, 8725559, 8781017.
- linolenate [lysosome] => linolenate [endoplasmic reticulum]. Vesicular Transport, no gene assigned. PMID 11023036, 12739169, 12856180, 12883891, 1554704, 18021224, 4553030, 793184, 8725559, 8781017.
- dihomo-gamma-linolenate [lysosome] => dihomo-gamma-linolenate [endoplasmic reticulum]. Vesicular Transport, no gene assigned. PMID 11023036, 12739169, 12856180, 12883891, 1554704, 18021224, 4553030, 793184, 8725559, 8781017.
- formaldehyde [extracellular] <=> formaldehyde [cytosol]. transport of formaldehyde (cytosol to extracellular), no gene assigned.
- formaldehyde [cytosol] <=> formaldehyde [peroxisome]. transport of formaldehyde (cytosol to peroxisome), no gene assigned.
- formaldehyde [cytosol] <=> formaldehyde [lysosome]. transport of formaldehyde (cytosol to lysosome), no gene assigned.
- formaldehyde [cytosol] <=> formaldehyde [mitochondria]. transport of formaldehyde (cytosol to mitochondria), no gene assigned.
- Pi [cytosol] => Pi [extracellular]. Facilitated Diffusion (EC 4.2.1.1), encoded by XPR1. PMID 10938543, 11493685, 12713833, 12747791, 14640555, 17259996, 17504134, 17826101, 7011879, 7672338.
- thioredoxin [cytosol] => thioredoxin [mitochondria]. Active Transport (EC 3.4.19.9), no gene assigned. PMID 12930836, 16288981, 911815.
- palmitoleoyl-CoA [cytosol] <=> palmitoleoyl-CoA [mitochondria]. Postulated Transport Reaction (EC 2.3.1.86), no gene assigned.
- GSH [cytosol] => GSH [extracellular]. Utilized Transport (EC 1.8.1.9), no gene assigned. PMID 15845416.
- ATP [cytosol] + H2O [cytosol] + Gm4-Pool [cytosol] => ADP [cytosol] + H+ [cytosol] + Pi [cytosol] + Gm4-Pool [extracellular]. ATP-Binding Cassette (ABC) Tcdb:3.A.1.211.1 (EC 1.3.1.27), encoded by ABCA1. PMID 16858612.
- (6Z,9Z,12Z,15Z,18Z)-tetracosapentaenoyl-CoA [cytosol] <=> (6Z,9Z,12Z,15Z,18Z)-tetracosapentaenoyl-CoA [peroxisome]. transport of (6Z,9Z,12Z,15Z,18Z)-tetracosapentaenoyl-CoA (cytosol to peroxisome), encoded by ABCD1.
- (4Z,7Z,10Z,13Z,16Z)-docosapentaenoyl-CoA [cytosol] <=> (4Z,7Z,10Z,13Z,16Z)-docosapentaenoyl-CoA [peroxisome]. transport of (4Z,7Z,10Z,13Z,16Z)-docosapentaenoyl-CoA (cytosol to peroxisome), no gene assigned.
- gamma-linolenoyl-CoA [cytosol] <=> gamma-linolenoyl-CoA [endoplasmic reticulum]. Utilized Transport, no gene assigned. PMID 10049700, 10574970, 11389679, 11557028, 11564694, 12824232, 12930836, 14574404, 16288981, 911815.
- dihomo-gamma-linolenoyl-CoA [cytosol] <=> dihomo-gamma-linolenoyl-CoA [endoplasmic reticulum]. Utilized Transport, no gene assigned. PMID 10049700, 10574970, 11389679, 11557028, 11564694, 12824232, 12930836, 14574404, 16288981, 911815.
- (6Z,9Z,12Z,15Z,18Z,21Z)-tetracosahexaenoyl-CoA [cytosol] <=> (6Z,9Z,12Z,15Z,18Z,21Z)-tetracosahexaenoyl-CoA [peroxisome]. transport of (6Z,9Z,12Z,15Z,18Z,21Z)... (cytosol to peroxisome), encoded by ABCD1.
- (4Z,7Z,10Z,13Z,16Z,19Z)-docosahexaenoyl-CoA [cytosol] <=> (4Z,7Z,10Z,13Z,16Z,19Z)-docosahexaenoyl-CoA [peroxisome]. transport of (4Z,7Z,10Z,13Z,16Z,19Z)-docosahexaenoyl-CoA (cytosol to peroxisome), no gene assigned.
- 5-oxo-EPE [cytosol] <=> 5-oxo-EPE [peroxisome]. transport of 5-oxo-EPE (cytosol to peroxisome), no gene assigned.
- leukotriene B5 [cytosol] <=> leukotriene B5 [endoplasmic reticulum]. transport of leukotriene B5 (cytosol to endoplasmic reticulum), no gene assigned.
- ATP [cytosol] + H2O [cytosol] + propanoyl-CoA [cytosol] => ADP [cytosol] + H+ [cytosol] + Pi [cytosol] + propanoyl-CoA [peroxisome]. transport of propanoyl-CoA (cytosol to peroxisome), encoded by IDH3G or PDZD4 or ABCD1 or BCAP31. PMID 18619829.
- propanoyl-CoA [cytosol] <=> propanoyl-CoA [peroxisome]. transport of propanoyl-CoA (cytosol to peroxisome), no gene assigned.
- (13Z)-eicosenoyl-CoA [cytosol] + ATP [cytosol] + H2O [cytosol] => (13Z)-eicosenoyl-CoA [peroxisome] + ADP [cytosol] + H+ [cytosol] + Pi [cytosol]. transport of (13Z)-eicosenoyl-CoA (cytosol to peroxisome), encoded by IDH3G or PDZD4 or ABCD1 or PNCK or BCAP31. PMID 18619829.
- tricosanoyl-CoA [cytosol] <=> tricosanoyl-CoA [peroxisome]. transport of tricosanoyl-CoA (cytosol to peroxisome), encoded by ABCD1.
- (15Z)-tetracosenoyl-CoA [cytosol] => (15Z)-tetracosenoyl-CoA [peroxisome]. transport of (15Z)-tetracosenoyl-CoA (cytosol to peroxisome), encoded by ABCD1.
- 12,15,18,21-tetracosatetraenoyl-CoA [cytosol] <=> 12,15,18,21-tetracosatetraenoyl-CoA [peroxisome]. transport of 12,15,18,21-tetracosatetraenoyl-CoA (cytosol to peroxisome), encoded by ABCD1.
- hexacosanoyl-CoA [cytosol] <=> hexacosanoyl-CoA [peroxisome]. transport of hexacosanoyl-CoA (cytosol to peroxisome), encoded by ABCD1. PMID 18757502.
- hexacosenoyl-CoA [cytosol] => hexacosenoyl-CoA [peroxisome]. transport of hexacosenoyl-CoA (cytosol to peroxisome), encoded by ABCD1.
- (9Z,12Z,15Z,18Z,21Z)-tetracosapentaenoyl-CoA [cytosol] <=> (9Z,12Z,15Z,18Z,21Z)-tetracosapentaenoyl-CoA [peroxisome]. transport of (9Z,12Z,15Z,18Z,21Z)... (cytosol to peroxisome), encoded by ABCD1.
- (9Z,12Z,15Z,18Z)-tetracosatetraenoyl-CoA [cytosol] <=> (9Z,12Z,15Z,18Z)-tetracosatetraenoyl-CoA [peroxisome]. transport of (9Z,12Z,15Z,18Z)-tetracosatetraenoyl-CoA (cytosol to peroxisome), encoded by ABCD1.
- acetyl-CoA [cytosol] <=> acetyl-CoA [peroxisome]. transport of acetyl-CoA (cytosol to peroxisome), no gene assigned.
- ADP [cytosol] + AMP [peroxisome] <=> ADP [peroxisome] + AMP [cytosol]. transport of ADP and AMP (cytosol to peroxisome), encoded by SLC25A17. PMID 12445829, 16756494, 22185573.
- 4(R),8-dimethyl-nonanoyl-CoA [cytosol] <=> 4(R),8-dimethyl-nonanoyl-CoA [peroxisome]. transport of 4(R),8-dimethyl-nonanoyl-CoA (cytosol to peroxisome) (EC 1.5.1.10), encoded by SCP2. PMID 1703300.
- 2-methyl-3-oxopropanoate [cytosol] <=> 2-methyl-3-oxopropanoate [mitochondria]. transport of 2-methyl-3-oxopropanoate (cytosol to mitochondria), no gene assigned.
- methylmalonate [cytosol] <=> methylmalonate [mitochondria]. transport of methylmalonate (cytosol to mitochondria), no gene assigned.
- L-glutamate 5-semialdehyde [cytosol] <=> L-glutamate 5-semialdehyde [mitochondria]. transport of L-glutamate 5-semialdehyde (cytosol to mitochondria), no gene assigned.
- sarcosine [cytosol] <=> sarcosine [peroxisome]. transport of sarcosine (cytosol to peroxisome), encoded by PXMP2. PMID 19352492. PXMP2 forms a non-selective pore in the peroxisomal membrane; Pxmp2-/- mice keep part of this permeability (PMID:19352492)
- D-lactate [extracellular] + H+ [extracellular] => D-lactate [cytosol] + H+ [cytosol]. transport of D-lactate (cytosol to extracellular), encoded by SLC16A8 or SLC16A6 or SLC16A7 or SLC16A3 or SLC16A1 or SLC16A4 or SLC16A5.
- D-lactate [cytosol] + H+ [cytosol] <=> D-lactate [mitochondria] + H+ [mitochondria]. transport of D-lactate (cytosol to mitochondria), encoded by SLC16A1.
- H2O2 [cytosol] <=> H2O2 [mitochondria]. transport of H2O2 (cytosol to mitochondria), encoded by AQP8. PMID 22910329.
- H2O2 [cytosol] <=> H2O2 [peroxisome]. transport of H2O2 (cytosol to peroxisome), no gene assigned. PMID 31129117, 31672544. No peroxiporin is known in the peroxisomal membrane and PXMP2 is not required; H2O2 crosses it without a known protein (PMID:31129117, human Flp-In T-REx 293 cells).
- 6-phospho-D-gluconate [cytosol] <=> 6-phospho-D-gluconate [endoplasmic reticulum]. transport of 6-phospho-D-gluconate (cytosol to endoplasmic reticulum), no gene assigned.
- aminoacetone [mitochondria] => aminoacetone [cytosol]. transport of aminoacetone (cytosol to mitochondria), no gene assigned.
- aminoacetone [extracellular] <=> aminoacetone [cytosol]. Assumed Passive Diffusion into Extracellular Space, no gene assigned.